Model Exported from COBRA Toolbox (emilpaulitz/PCM): Valine, leucine and isoleucine biosynthesis
Organism: an organism or community that the file does not name
22 reactions and 17 genes.

1. L-threonine ammonia-lyase (2-oxobutanoate-forming), EC 4.3.1.19
   L-Threonine => Ammonia + 2-Oxobutanoate  (chloroplast)
   Genes: LOC120073079

2. pyruvate:2-oxobutanoate acetaldehydetransferase (decarboxylating), EC 2.2.1.6
   Pyruvate + 2 H+, proton + 2-Oxobutanoate => CO2, carbon dioxide + (S)-2-Aceto-2-hydroxybutanoate  (chloroplast)
   Genes: LOC120071016 or lcl_NC_052350.1_prot_XP_038878927.1_519

3. (S)-2-Aceto-2-hydroxybutanoate:NADP+ oxidoreductase (isomerizing), EC 1.1.1.86
   (S)-2-Aceto-2-hydroxybutanoate <=> (R)-3-Hydroxy-3-methyl-2-oxopentanoate  (chloroplast)
   Genes: LOC120078013 or lcl_NC_052353.1_prot_XP_038888114.1_2120

4. (R)-2,3-Dihydroxy-3-methylpentanoate:NADP+ oxidoreductase (isomerizing), EC 1.1.1.86
   NADP+ + (R)-2,3-Dihydroxy-3-methylpentanoate <=> NADPH + H+, proton + (R)-3-Hydroxy-3-methyl-2-oxopentanoate  (chloroplast)
   Genes: LOC120078013 or lcl_NC_052353.1_prot_XP_038888114.1_2120

5. pyruvate:pyruvate acetaldehydetransferase (decarboxylating);, EC 2.2.1.6
   2 Pyruvate + H+, proton => CO2, carbon dioxide + 2-Acetolactate  (chloroplast)
   Genes: LOC120071016 or lcl_NC_052350.1_prot_XP_038878927.1_519

6. (S)-2-Acetolactate pyruvate-lyase (carboxylating), EC 2.2.1.6
   ThPP, Thiamine pyrophosphate + 2-Acetolactate <=> Pyruvate + 2-(alpha-Hydroxyethyl)thiamine diphosphate  (chloroplast)
   Genes: LOC120071016 or lcl_NC_052350.1_prot_XP_038878927.1_519

7. AL synthase, EC 2.2.1.6, 1.2.4.1
   Pyruvate + ThPP, Thiamine pyrophosphate + H+, proton => CO2, carbon dioxide + 2-(alpha-Hydroxyethyl)thiamine diphosphate  (chloroplast)
   Genes: LOC120067765 or LOC120071016 or LOC120083247 or lcl_NC_052350.1_prot_XP_038878927.1_519

8. (2R,3S)-3-methylmalate:NAD+ oxidoreductase, EC 1.1.1.85
   NADH + CO2, carbon dioxide + 2 H+, proton + 2-Oxobutanoate <=> NAD+ + D-erythro-3-Methylmalate  (chloroplast)
   Genes: LOC120082624

9. rxn05109, EC 2.3.3.21
   H2O, water + Pyruvate + [FA0705] CoA 2:0 [Acetyl coenzyme A] + H+, proton => CoA + (R)-2-Methylmalate  (chloroplast)
   Genes: unknown gene
   Note: Evidence and GPR from Uniprot or BRENDA

10. (R)-2-methylmalate hydro-lyase (2-methylmaleate-forming), EC 4.2.1.35
   (R)-2-Methylmalate => H2O, water + 2-Methylmaleate  (chloroplast)
   Genes: lcl_NC_052353.1_prot_XP_038887540.1_564
   Note: Evidence and GPR from Uniprot or BRENDA

11. acetyl-CoA:3-methyl-2-oxobutanoate C-acetyltransferase (thioester-hydrolysing, carboxymethyl-forming);, EC 2.3.3.13
   H2O, water + [FA0705] CoA 2:0 [Acetyl coenzyme A] + 3-Methyl-2-oxobutanoate => CoA + H+, proton + alpha-Isopropylmalate  (chloroplast)
   Genes: LOC120067890 or lcl_NC_052349.1_prot_XP_038875433.1_1808

12. L-Isoleucine:2-oxoglutarate aminotransferase, EC 2.6.1.42
   alpha-Ketoglutarate, 2-Oxoglutarate + H+, proton + L-Isoleucine <=> Glutamate + (S)-3-Methyl-2-oxopentanoic acid  (chloroplast)
   Genes: LOC120073149 or LOC120075071

13. L-Leucine:2-oxoglutarate aminotransferase, EC 2.6.1.42
   alpha-Ketoglutarate, 2-Oxoglutarate + L-Leucine <=> Glutamate + 4-Methyl-2-oxopentanoate  (chloroplast)
   Genes: LOC120073149 or LOC120075071

14. L-Valine:2-oxoglutarate aminotransferase, EC 2.6.1.42
   alpha-Ketoglutarate, 2-Oxoglutarate + L-Valine <=> Glutamate + 3-Methyl-2-oxobutanoate  (chloroplast)
   Genes: LOC120073149 or LOC120075071

15. (R)-2,3-Dihydroxy-3-methylbutanoate hydro-lyase, EC 4.2.1.9
   (R)-2,3-dihydroxy-3-methylbutanoate <=> H2O, water + 3-Methyl-2-oxobutanoate  (chloroplast)
   Genes: LOC120091073 or lcl_NC_052349.1_prot_XP_038904820.1_54

16. 2-Isopropylmalate hydro-lyase, EC 4.2.1.33
   2 H+, proton + alpha-Isopropylmalate <=> H2O, water + 2-Isopropylmaleate  (chloroplast)
   Genes: lcl_NC_052360.1_prot_XP_038876127.1_485 and At4g13430

17. 3-Isopropylmalate hydro-lyase, EC 4.2.1.33
   2 H+, proton + (2R,3S)-3-Isopropylmalate <=> H2O, water + 2-Isopropylmaleate  (chloroplast)
   Genes: lcl_NC_052360.1_prot_XP_038876127.1_485 and At4g13430

18. 2-methylmaleate hydratase;, EC 4.2.1.35
   H2O, water + 2-Methylmaleate => D-erythro-3-Methylmalate  (chloroplast)
   Genes: lcl_NC_052353.1_prot_XP_038887540.1_564
   Note: Evidence and GPR from Uniprot or BRENDA

19. (2R,3S)-3-isopropylmalate:NAD+ oxidoreductase, EC 1.1.1.85
   NAD+ + H+, proton + (2R,3S)-3-Isopropylmalate => NADH + (2S)-2-Isopropyl-3-oxosuccinate  (chloroplast)
   Genes: LOC120082624

20. 2-Oxo-4-methyl-3-carboxypentanoate decarboxylation, EC 1.1.1.85
   (2S)-2-Isopropyl-3-oxosuccinate => CO2, carbon dioxide + H+, proton + 4-Methyl-2-oxopentanoate  (chloroplast)
   Genes: LOC120082624

21. (R)-2,3-Dihydroxy-3-methylbutanoate:NADP+ oxidoreductase (isomerizing), EC 1.1.1.86
   NADP+ + (R)-2,3-dihydroxy-3-methylbutanoate <=> NADPH + H+, proton + 3-Hydroxy-3-methyl-2-oxobutanoic acid  (chloroplast)
   Genes: LOC120078013 or lcl_NC_052353.1_prot_XP_038888114.1_2120

22. (R)-2,3-Dihydroxy-3-methylpentanoate hydro-lyase, EC 4.2.1.9
   (R)-2,3-Dihydroxy-3-methylpentanoate => H2O, water + (S)-3-Methyl-2-oxopentanoic acid  (chloroplast)
   Genes: LOC120091073 or lcl_NC_052349.1_prot_XP_038904820.1_54